Pathway: Fructose and mannose metabolism - Yersinia enterocolitica (type O:5) YE53/03
KEGG pathway yee00051
Organism: Yersinia enterocolitica (type O:5) YE53/03 (Prokaryotes > Bacteria > Enterobacteria > Yersinia)
Genes are placed on KEGG's reference pathway by orthology. The organism may not use every step.
Class: Metabolism > Carbohydrate metabolism

Reactions
D-Fructose 6-phosphate <=> D-Mannose 6-phosphate. D-Mannose 6-phosphate <=> D-Fructose 6-phosphate (R00772, EC 5.3.1.8). Catalysed by mannose-6-phosphate isomerase: manA (YE5303_18641), manA (YE5303_39531).
D-Fructose => D-Fructose 6-phosphate. ATP + D-Fructose <=> ADP + D-Fructose 6-phosphate (R00760, EC 2.7.1.4). Catalysed by fructokinase: scrK (YE5303_27741), YE5303_36431, YE5303_39611.
D-Fructose 6-phosphate => D-Fructose 1,6-bisphosphate. ATP + D-Fructose 6-phosphate <=> ADP + D-Fructose 1,6-bisphosphate (R00756, EC 2.7.1.11). Catalysed by 6-phosphofructokinase 1: pfkA (YE5303_42581).
D-Fructose 1,6-bisphosphate => D-Fructose 6-phosphate. D-Fructose 1,6-bisphosphate + H2O <=> D-Fructose 6-phosphate + Orthophosphate (R00762, EC 3.1.3.11). Catalysed by fructose-1,6-bisphosphatase II: glpX (YE5303_42491); fructose-1,6-bisphosphatase I: fbp (YE5303_29251).
D-Fructose 1,6-bisphosphate <=> D-Glyceraldehyde 3-phosphate. D-Fructose 1,6-bisphosphate <=> Glycerone phosphate + D-Glyceraldehyde 3-phosphate (R01068, EC 4.1.2.13). Catalysed by fructose-bisphosphate aldolase, class II: fbaA (YE5303_04561).
D-Glyceraldehyde 3-phosphate <=> Glycerone phosphate (R01015, EC 5.3.1.1). Catalysed by triosephosphate isomerase (TIM): tpi (YE5303_42551).
D-Fructose 1-phosphate <=> Glycerone phosphate + D-Glyceraldehyde (R02568, EC 4.1.2.13). Catalysed by fructose-bisphosphate aldolase, class II: fbaA.
D-Fructose 1-phosphate => D-Fructose 1,6-bisphosphate. ATP + D-Fructose 1-phosphate <=> ADP + D-Fructose 1,6-bisphosphate (R13203, EC 2.7.1.56). Catalysed by 1-phosphofructokinase: fruK (YE5303_12971).
D-Fructose => D-Fructose 1-phosphate. Protein N(pi)-phospho-L-histidine + D-Fructose <=> Protein histidine + D-Fructose 1-phosphate (R03232, EC 2.7.1.202). Catalysed by fructose PTS system EIIBC or EIIC component: fruA (YE5303_12981).
D-Mannose => D-Mannose 6-phosphate. Protein N(pi)-phospho-L-histidine + D-Mannose <=> Protein histidine + D-Mannose 6-phosphate (R02630, EC 2.7.1.191). Catalysed by mannose PTS system EIIAB component: gptB (YE5303_15781); mannose PTS system EIIC component: manY (YE5303_15771); mannose PTS system EIID component: gptB (YE5303_15761).
alpha-D-Glucose <=> D-Fructose (R00878, EC 5.3.1.5). Catalysed by xylose isomerase: xylA (YE5303_39781).
D-Sorbitol => Sorbitol 6-phosphate. Protein N(pi)-phospho-L-histidine + D-Sorbitol <=> Protein histidine + Sorbitol 6-phosphate (R05820, EC 2.7.1.198). Catalysed by glucitol/sorbitol PTS system EIIA component: gutB (YE5303_08491); glucitol/sorbitol PTS system EIIB component: gutE (YE5303_08501); glucitol/sorbitol PTS system EIIC component: gutA (YE5303_08511).
Sorbitol 6-phosphate <=> Sorbose 1-phosphate. Sorbitol 6-phosphate + NADP+ <=> Sorbose 1-phosphate + NADPH + H+ (R03234, EC 1.1.1.-). Catalysed by L-sorbose 1-phosphate reductase: sorE (YE5303_25251).
Sorbitol 6-phosphate <=> D-Fructose 6-phosphate. Sorbitol 6-phosphate + NAD+ <=> D-Fructose 6-phosphate + NADH + H+ (R07133, EC 1.1.1.140). Catalysed by sorbitol-6-phosphate 2-dehydrogenase: gutD (YE5303_08481).
L-Fucose <=> L-Fuculose (R03163, EC 5.3.1.25, 5.3.1.3). Catalysed by L-fucose/D-arabinose isomerase: fucI (YE5303_24981).
L-Fuculose => L-Fuculose 1-phosphate. ATP + L-Fuculose <=> ADP + L-Fuculose 1-phosphate (R03241, EC 2.7.1.51). Catalysed by L-fuculokinase: fucK (YE5303_24991).
L-Fuculose 1-phosphate => (S)-Lactaldehyde + Glycerone phosphate. L-Fuculose 1-phosphate <=> Glycerone phosphate + (S)-Lactaldehyde (R02262, EC 4.1.2.17). Catalysed by L-fuculose-phosphate aldolase: fucA (YE5303_24961).
L-Sorbose => Sorbose 1-phosphate. Protein N(pi)-phospho-L-histidine + L-Sorbose <=> Protein histidine + Sorbose 1-phosphate (R04076, EC 2.7.1.206). Catalysed by sorbose PTS system EIIA component: sorF (YE5303_25211); sorbose PTS system EIIB component: sorB (YE5303_25221); sorbose PTS system EIIC component: sorA (YE5303_25231); sorbose PTS system EIID component: sorM (YE5303_25241).
L-Fuconate => 2-Dehydro-3-deoxy-L-fuconate. L-Fuconate <=> 2-Dehydro-3-deoxy-L-fuconate + H2O (R03688, EC 4.2.1.68). Catalysed by L-fuconate dehydratase: YE5303_15401.
alpha-L-Fucopyranose <=> beta-L-Fucopyranose (R10764, EC 5.1.3.29). Catalysed by L-fucose mutarotase: fucU (YE5303_25001).
D-Mannitol 1-phosphate <=> D-Fructose 6-phosphate. D-Mannitol 1-phosphate + NAD+ <=> D-Fructose 6-phosphate + NADH + H+ (R00758, EC 1.1.1.17). Catalysed by mannitol-1-phosphate 5-dehydrogenase: mtlD (YE5303_40011).
Mannitol <=> D-Fructose. Mannitol + NAD+ <=> D-Fructose + NADH + H+ (R00868, EC 1.1.1.11). Catalysed by D-arabinitol 4-dehydrogenase: dalD (YE5303_19392).
D-Mannitol 1-phosphate <=> Mannitol. D-Mannitol 1-phosphate + H2O <=> Mannitol + Orthophosphate (R02167, EC 3.1.3.22). Catalysed by mannitol-1-/sugar-/sorbitol-6-phosphatase: YE5303_11271; mannitol-1-/sugar-/sorbitol-6-/2-deoxyglucose-6-phosphatase: YE5303_20641.
Mannitol => D-Mannitol 1-phosphate. Protein N(pi)-phospho-L-histidine + Mannitol <=> Protein histidine + D-Mannitol 1-phosphate (R02704, EC 2.7.1.197). Catalysed by mannitol PTS system EIICBA or EIICB component: mtlA (YE5303_40021).
